Organism: Saccharomyces cerevisiae S288C
Source: YMDB

## Reactions of these enzymes among the pathway's metabolites
1. CDP-DG(16:0/16:0) + Glycerol 3-phosphate => PGP(16:0/16:0) + hydron + Cytidine monophosphate; enzyme: CDP-diacylglycerol--glycerol-3-phosphate 3-phosphatidyltransferase (PGS1)
2. PGP(16:0/16:0) + water => phosphate + PG(16:0/16:0); enzyme: Phosphatidylglycerophosphatase GEP4, mitochondrial (GEP4)
3. PG(16:0/16:0) + CDP-DG(16:0/16:0) => Cytidine monophosphate + Hydrogen Ion + CL(14:0/14:1(11Z)/18:1(9Z)/22:1(11Z)); enzyme: Cardiolipin synthase (CRD1)
4. CL(14:0/14:1(11Z)/18:1(9Z)/22:1(11Z)) => 1-MLCL(0:0/16:0/16:0/16:0); enzyme: Cld1p (N1P9W4)
5. PA(14:0/14:1(11Z)) + Hydrogen Ion + Cytidine triphosphate => Pyrophosphate + CDP-DG(14:0/14:1(11Z)); enzyme: Phosphatidate cytidylyltransferase (CDS1), Phosphatidate cytidylyltransferase, mitochondrial (TAM41)
6. CDP-DG(14:0/14:1(11Z)) + Glycerol 3-phosphate => PGP(16:0/16:0) + Hydrogen Ion + Cytidine monophosphate; enzyme: CDP-diacylglycerol--glycerol-3-phosphate 3-phosphatidyltransferase (PGS1)
7. 2-MLCL(16:0/16:0/16:0/0:0) => CL(14:0/14:1(11Z)/18:1(9Z)/22:1(11Z)); enzyme: Taz1p (N1NWI7)

## Proteins
Probable 1-acyl-sn-glycerol-3-phosphate acyltransferase (SLC1, YDL052C, P33333); Glycerol-3-phosphate O-acyltransferase 1 (GPT1, YBL011W, P32784); Glycerol-3-phosphate O-acyltransferase 2 (GPT2, YKR067W, P36148); Lysophospholipid acyltransferase (ALE1, YOR175C, Q08548); CDP-diacylglycerol--glycerol-3-phosphate 3-phosphatidyltransferase (PGS1, YCL004W, P25578); Phosphatidate cytidylyltransferase (CDS1, YBR029C, P38221); Cardiolipin synthase (CRD1, YDL142C, Q07560); Lipase 5 (TGL5, YOR081C, Q12043); Lipase 4 (TGL4, YKR089C, P36165); Phosphatidylglycerophosphatase GEP4, mitochondrial (GEP4, YHR100C, P38812); Taz1p (N1NWI7); Cld1p (N1P9W4); Mitochondrial distribution and morphology protein 35 (MDM35, YKL053C-A, O60200); Mitochondrial distribution and morphology protein 10 (MDM10, YAL010C, P18409); Maintenance of mitochondrial morphology protein 1 (MMM1, YLL006W, P41800); Mitochondrial distribution and morphology protein 34 (MDM34, YGL219C, P53083); Phosphatidate cytidylyltransferase, mitochondrial (TAM41, YGR046W, P53230); Protein UPS1, mitochondrial (UPS1, YLR193C, Q05776); Lysophosphatidic acid:oleoyl-CoA acyltransferase 1 (LOA1, YPR139C, Q06508); Mitochondrial distribution and morphology protein 12 (MDM12, YOL009C, Q92328)

## Metabolites
Coenzyme A; Glycerol 3-phosphate; Pyrophosphate; LPA(16:0/0:0); Cytidine triphosphate; Palmityl-CoA; Dihydroxyacetone phosphate; Cytidine monophosphate; NADPH; NADP; hexadec-2-enoyl-CoA; palmitoyl-CoA; hydron; water; phosphate; PA(16:0/16:1(9Z)); CL(14:0/14:1(11Z)/18:1(9Z)/22:1(11Z)); 1-MLCL(0:0/16:0/16:0/16:0); 2-MLCL(16:0/16:0/16:0/0:0); CDP-DG(14:0/14:1(11Z)); CDP-DG(16:0/16:0); PA(14:0/14:1(11Z)); PGP(16:0/16:0); PG(16:0/16:0); Glycerone phosphate

Pathway: Cardiolipin Biosynthesis CL(14:0/14:1(11Z)/18:1(9Z)/22:1(11Z)) (PW008431)